# Cardiolipin Biosynthesis CL(a-13:0/i-12:0/i-19:0/i-24:0)[rac] (PW584881)

Organism: Bos taurus
Category: Metabolic
Propagated by homology from PW381666

## Summary
Cardiolipin (CL) is an important component of the inner mitochondrial membrane where it constitutes about 20% of the total lipid composition. It is essential for the optimal function of numerous enzymes that are involved in mitochondrial energy metabolism (Wikipedia). Cardiolipin biosynthesis occurs mainly in the mitochondria, but there also exists an alternative synthesis route for CDP-diacylglycerol that takes place in the endoplasmic reticulum. This second route may supplement this pathway. All membrane-localized enzymes are coloured dark green in the image. First, dihydroxyacetone phosphate (or glycerone phosphate) from glycolysis is used by the cytosolic enzyme glycerol-3-phosphate dehydrogenase [NAD(+)] to synthesize sn-glycerol 3-phosphate. Second, the mitochondrial outer membrane enzyme glycerol-3-phosphate acyltransferase esterifies an acyl-group to the sn-1 position of sn-glycerol 3-phosphate to form 1-acyl-sn-glycerol 3-phosphate (lysophosphatidic acid or LPA). Third, the enzyme 1-acyl-sn-glycerol-3-phosphate acyltransferase converts LPA into phosphatidic acid (PA or 1,2-diacyl-sn-glycerol 3-phosphate) by esterifying an acyl-group to the sn-2 position of the glycerol backbone. PA is then transferred to the inner mitochondrial membrane to continue cardiolipin synthesis. Fourth, magnesium-dependent phosphatidate cytidylyltransferase catalyzes the conversion of PA into CDP-diacylglycerol. Fifth, CDP-diacylglycerol--glycerol-3-phosphate 3-phosphatidyltransferase synthesizes phosphatidylglycerophosphate (PGP). Sixth, phosphatidylglycerophosphatase and protein-tyrosine phosphatase dephosphorylates PGP to form phosphatidylglycerol (PG). Last, cardiolipin synthase catalyzes the synthesis of cardiolipin by transferring a phosphatidyl group from a second CDP-diacylglycerol to PG. It requires a divalent metal cation cofactor.

## Proteins
Glycerol-3-phosphate dehydrogenase [NAD(+)], cytoplasmic (GPD1, Q5EA88); Glycerol-3-phosphate dehydrogenase [NAD(+)], cytoplasmic (GPD1, Q2HJE6); Phosphatidate cytidylyltransferase 2 (CDS2, A0JNC1); CDP-diacylglycerol--glycerol-3-phosphate 3-phosphatidyltransferase, mitochondrial (PGS1, Q2KJ28); Glycerol-3-phosphate acyltransferase; 1-Acyl-sn-glycerol-3-phosphate acyltransferase epsilon; Phosphatidylglycerophosphatase and protein-tyrosine phosphatase 1; Cardiolipin synthase

## Genes in the diagram
GPAM, AGPAT4, PTPMT1, CRLS1

## Metabolites
Anteisotridecanoyl-CoA; CDP-DG(a-13:0/i-12:0); CDP-DG(i-19:0/i-24:0); Coenzyme A; Cytidine monophosphate; Cytidine triphosphate; Dihydroxyacetone phosphate; Glycerol 3-phosphate; Hydrogen Ion; Isododecanoyl-CoA; LysoPA(a-13:0/0:0); NAD; NADH; PA(a-13:0/i-12:0); PG(16:0/16:0); PGP(a-13:0/i-12:0); Phosphate; Pyrophosphate; Water

## Reactions among these elements
1. Dihydroxyacetone phosphate + NADH => Glycerol 3-phosphate + NAD; catalysed by Glycerol-3-phosphate dehydrogenase [NAD(+)], cytoplasmic (GPD1)
2. Anteisotridecanoyl-CoA + Glycerol 3-phosphate => Coenzyme A + LysoPA(a-13:0/0:0); catalysed by Glycerol-3-phosphate acyltransferase
3. LysoPA(a-13:0/0:0) + Isododecanoyl-CoA => PA(a-13:0/i-12:0) + Coenzyme A; catalysed by 1-Acyl-sn-glycerol-3-phosphate acyltransferase epsilon
4. Cytidine triphosphate + PA(a-13:0/i-12:0) => Pyrophosphate + CDP-DG(a-13:0/i-12:0); catalysed by Phosphatidate cytidylyltransferase 2
5. CDP-DG(a-13:0/i-12:0) + Glycerol 3-phosphate => PGP(a-13:0/i-12:0) + Cytidine monophosphate; catalysed by CDP-diacylglycerol--glycerol-3-phosphate 3-phosphatidyltransferase, mitochondrial